One subsystem of Model Exported from COBRA Toolbox (hongzhonglu/yeast_GEM_multi_omics_analysis), a genome-scale metabolic model of Saccharomyces cerevisiae S288C: 33 reactions and 7 genes.

reaction | equation | compartment | EC | gene rule | PMID
reduced glutathione via ABC system | ATP + glutathione + H2O → ADP + glutathione + H+ + phosphate | cytoplasm | - | YCF1 | -
glutathione transport | glutathione (s_0750) ⇌ glutathione (s_0753) | cytoplasm | - | YCF1 or BPT1 | -
glycogen vacuolar 'transport' via autophagy | glycogen (s_0773) → glycogen (s_0774) | cytoplasm | - | - | -
L-arganine transport | H+ (s_0802) + L-arginine (s_0965) → H+ (s_0794) + L-arginine (s_0968) | cytoplasm | - | YPQ1 or VBA2 | -
L-asparagine transport | H+ (s_0802) + L-asparagine (s_0969) → H+ (s_0794) + L-asparagine (s_0972) | cytoplasm | - | AVT1 | -
L-glutamine transport | H+ (s_0802) + L-glutamine (s_0999) → H+ (s_0794) + L-glutamine (s_1002) | cytoplasm | - | AVT1 | -
L-histidine transport, vacuolar | H+ (s_0802) + L-histidine (s_1006) → H+ (s_0794) + L-histidine (s_1009) | cytoplasm | - | YPQ1 or VBA2 or VBA3 or VBA1 | -
L-isoleucine transport | H+ (s_0802) + L-isoleucine (s_1016) → H+ (s_0794) + L-isoleucine (s_1019) | cytoplasm | - | AVT1 | -
L-leucine transport, vacuoluar | H+ (s_0802) + L-leucine (s_1021) → H+ (s_0794) + L-leucine (s_1024) | cytoplasm | - | AVT1 | -
L-lysine transport | H+ (s_0802) + L-lysine (s_1025) → H+ (s_0794) + L-lysine (s_1028) | cytoplasm | - | YPQ1 or VBA2 or VBA3 or VBA1 | -
L-tyrosine transport | H+ (s_0802) + L-tyrosine (s_1051) → H+ (s_0794) + L-tyrosine (s_1055) | cytoplasm | - | VBA2 or AVT1 | -
H+ diffusion | H+ (s_0794) ⇌ H+ (s_0802) | cytoplasm | - | - | -
trehalose vacuolar transport | trehalose (s_1520) ⇌ trehalose (s_1522) | cytoplasm | - | - | -
water diffusion | H2O (s_0803) ⇌ H2O (s_0810) | cytoplasm | - | - | -
L-alanyl-L-glutamate transport in via proton symport | H+ (s_0794) + Ala-Glu (s_4038) ⇌ H+ (s_0802) + Ala-Glu (s_4039) | cytoplasm | - | - | -
Ala-Thr transport via proton symport | H+ (s_0794) + Ala-Thr (s_4041) ⇌ H+ (s_0802) + Ala-Thr (s_4042) | cytoplasm | - | - | -
Gly-Met transport via proton symport | H+ (s_0794) + Gly-Met (s_4086) ⇌ H+ (s_0802) + Gly-Met (s_4087) | cytoplasm | - | - | -
Gly-Gln transport via proton symport | H+ (s_0794) + Gly-Gln (s_4057) ⇌ H+ (s_0802) + Gly-Gln (s_4058) | cytoplasm | - | - | -
Ala-Gln transport via proton symport | H+ (s_0794) + Ala-Gln (s_4035) ⇌ H+ (s_0802) + Ala-Gln (s_4036) | cytoplasm | - | - | -
Ala-His transport via proton symport | H+ (s_0794) + Ala-His (s_4051) ⇌ H+ (s_0802) + Ala-His (s_4052) | cytoplasm | - | - | -
ala-L-asp-L transport via proton symport | H+ (s_0794) + Ala-Asp (s_4120) ⇌ H+ (s_0802) + Ala-Asp (s_4121) | cytoplasm | - | - | -
Gly-Glu transport via proton symport (cytosol to vacuole) | H+ (s_0794) + Gly-Glu (s_4060) ⇌ H+ (s_0802) + Gly-Glu (s_4061) | cytoplasm | - | - | -
L-methionine transport, vacuoluar | L-methionine (s_1029) ⇌ L-methionine (s_3758) | cytoplasm | - | - | -
L-threonine transport, vacuoluar | L-threonine (s_1045) ⇌ L-threonine (s_4043) | cytoplasm | - | - | -
Met-Ala transport via proton symport (cytosol to vacuole) | H+ (s_0794) + Met-Ala (s_4144) ⇌ H+ (s_0802) + Met-Ala (s_3757) | cytoplasm | - | - | -
Ala-Leu transport via proton symport (cytosol to vacuole) | H+ (s_0794) + Ala-Leu (s_4169) ⇌ H+ (s_0802) + Ala-Leu (s_3840) | cytoplasm | - | - | -
L-alanylglycine transport via proton antiport | H+ (s_0794) + Ala-Gly (s_4171) ⇌ H+ (s_0802) + Ala-Gly (s_3838) | cytoplasm | - | - | -
Gly-Asn transport via proton symport | H+ (s_0794) + Gly-Asn (s_4054) ⇌ H+ (s_0802) + Gly-Asn (s_4055) | cytoplasm | - | - | -
L-alanine transport in via proton symport | H+ (s_0794) + L-alanine (s_0955) ⇌ H+ (s_0802) + L-alanine (s_3759) | cytoplasm | - | - | -
Glycine transport (vacuole) | H+ (s_0794) + L-glycine (s_1003) ⇌ H+ (s_0802) + L-glycine (s_3839) | cytoplasm | - | - | -
ATP transport | ATP (s_0434) + ADP (s_3883) ⇌ ADP (s_0394) + ATP (s_3881) | cytoplasm | - | - | -
D-mannose 6-phosphate transport | D-mannose 6-phosphate (s_0574) ⇌ D-mannose 6-phosphate (s_3898) | cytoplasm | - | - | -
polyphosphate transport, v-c | H+ (s_0802) + polyphosphate (s_4290) ⇌ H+ (s_0794) + polyphosphate (s_4018) | cytoplasm | - | - | -

Subsystem: Transport [c, v]